methylerythritol phosphate pathway I in an organism or community that the file does not name
Subsystem of Mada106 (Talon-Jost/SynCom), a genome-scale metabolic model of an organism or community that the file does not name. It holds 13 reactions and 5 genes.

- CTP + 2-C-methyl-D-erythritol4-phosphate <-> PPi + 4--cytidine5-diphospho-2-C-methyl-D-erythritol in the cytosol. CTP: 2-C-Methyl-D-erythritol 4-phosphate cytidylyltransferase (EC 2.7.7.60), no gene assigned.
- ATP + 4--cytidine5-diphospho-2-C-methyl-D-erythritol -> H+ + ADP + 2-phospho-4--cytidine5-diphospho-2-C-methyl-D-erythritol in the cytosol. ATP:4-(Cytidine 5'-diphospho)-2-C-methyl-D-erythritol 2-phosphotransferase (EC 2.7.1.148), encoded by gnl_DSMZ_unitig_0_quiver_consensus_2550578_2549688.
- 2-phospho-4--cytidine5-diphospho-2-C-methyl-D-erythritol -> CMP + 2-C-methyl-D-erythritol2-4-cyclodiphosphate in the cytosol. 2-Phospho-4-(cytidine 5'-diphospho)-2-C-methyl-D-erythritol CMP-lyase (cyclizing) (EC 4.6.1.12), no gene assigned.
- H+ + NADH + 2-C-methyl-D-erythritol2-4-cyclodiphosphate -> H2O + NAD + 1-Hydroxy-2-methyl-2-butenyl 4-diphosphate in the cytosol. 2C-methyl-D-erythritol 2,4 cyclodiphosphate dehydratase (EC 1.17.7.3), encoded by gnl_DSMZ_unitig_0_quiver_consensus_1038507_1039574.
- H+ + NADPH + 1-Hydroxy-2-methyl-2-butenyl 4-diphosphate -> H2O + NADP + Isopentenyldiphosphate in the cytosol. isopentenyl-diphosphate:NAD(P)+ oxidoreductase (EC 1.17.7.4, 1.17.1.2), encoded by gnl_DSMZ_unitig_0_quiver_consensus_597442_598356.
- Isopentenyldiphosphate <-> DMAPP in the cytosol. Isopentenyl-diphosphate delta3-delta2-isomerase (EC 5.3.3.2), no gene assigned.
- H2O + NAD + DMAPP -> H+ + NADH + 1-Hydroxy-2-methyl-2-butenyl 4-diphosphate in the cytosol. 1-hydroxy-2-methyl-2-(E)-butenyl 4-diphosphate reductase (dmpp) (EC 1.17.7.4, 1.17.1.2), encoded by gnl_DSMZ_unitig_0_quiver_consensus_597442_598356.
- H+ + NADPH + 1-Hydroxy-2-methyl-2-butenyl 4-diphosphate -> H2O + NADP + DMAPP in the cytosol. dimethyallyl diphosphate:NADP+ oxidoreductase (EC 1.17.7.4, 1.17.1.2), encoded by gnl_DSMZ_unitig_0_quiver_consensus_597442_598356.
- H+ + NADH + 1-Hydroxy-2-methyl-2-butenyl 4-diphosphate -> H2O + NAD + Isopentenyldiphosphate in the cytosol. isopentenyl-diphosphate:NAD+ oxidoreductase (EC 1.17.7.4, 1.17.1.2), encoded by gnl_DSMZ_unitig_0_quiver_consensus_597442_598356.
- 2 H+ + 2-C-methyl-D-erythritol2-4-cyclodiphosphate + 2 Reducedferredoxin -> H2O + 1-Hydroxy-2-methyl-2-butenyl 4-diphosphate + 2 Oxidizedferredoxin in the cytosol. (E)-4-hydroxy-3-methylbut-2-enyl-diphosphate synthase (EC 1.17.7.3), encoded by gnl_DSMZ_unitig_0_quiver_consensus_1038507_1039574.
- H+ + Pyruvate + Glyceraldehyde3-phosphate -> CO2 + 1-deoxy-D-xylulose5-phosphate in the cytosol. 1-Deoxy-D-xylulose-5-phosphate pyruvate-lyase (carboxylating) (EC 2.2.1.7, 4.1.3.37), encoded by gnl_DSMZ_unitig_0_quiver_consensus_1396634_1398481.
- NADP + 2-C-methyl-D-erythritol4-phosphate <-> H+ + NADPH + 1-deoxy-D-xylulose5-phosphate in the cytosol. 1-Deoxy-D-xylulose-5-phosphate isomeroreductase (EC 1.1.1.267), encoded by gnl_DSMZ_unitig_0_quiver_consensus_1035872_1037020.
- Isopentenyl phosphate <-> DMAP in the cytosol. Isopentenyl phosphate isomerase (EC 5.3.3.2), no gene assigned.